One subsystem of AGORA2 Escherichia coli KTE39, a genome-scale metabolic model of Escherichia coli KTE39, version 2.01: 22 reactions and 25 genes.

1. acetyl-CoA C-acyltransferase (butanoyl-CoA) (r), EC 2.3.1.16
   Acetyl-CoA + Butanoyl-CoA <-> 3-Oxohexanoyl-CoA + Coenzyme A  (cytosol)
   Genes: (WG9_RS09230 or WP_000531944.1 or WP_000438745.1 or WG9_RS01420) or (WG9_RS01420 or WG9_RS09785 or WG9_RS07015 or WG9_RS09230 or WP_000786563.1 or WP_000656011.1)

2. acetyl-CoA C-acyltransferase (hexanoyl-CoA) (r), EC 2.3.1.16
   Acetyl-CoA + Hexanoyl-CoA (n-C6:0CoA) <-> 3-Oxooctanoyl-CoA + Coenzyme A  (cytosol)
   Genes: WG9_RS09230 or WP_000531944.1 or WP_000438745.1 or WG9_RS01420

3. acetyl-CoA C-acyltransferase (octanoyl-CoA) (r), EC 2.3.1.16
   Acetyl-CoA + Octanoyl-CoA (n-C8:0CoA) <-> 3-Oxodecanoyl-CoA + Coenzyme A  (cytosol)
   Genes: WP_000438745.1 or WG9_RS01420 or WP_000531944.1 or WG9_RS09230

4. acetyl-CoA C-acyltransferase (decanoyl-CoA) (r), EC 2.3.1.16
   Acetyl-CoA + Decanoyl-CoA (n-C10:0CoA) <-> 3-Oxododecanoyl-CoA + Coenzyme A  (cytosol)
   Genes: WP_000438745.1 or WG9_RS01420 or WP_000531944.1 or WG9_RS09230

5. acetyl-CoA C-acyltransferase (dodecanoyl-CoA) (r), EC 2.3.1.16
   Acetyl-CoA + Dodecanoyl-CoA (n-C12:0CoA) <-> 3-Oxotetradecanoyl-CoA + Coenzyme A  (cytosol)
   Genes: WP_000531944.1 or WG9_RS09230 or WP_000438745.1 or WG9_RS01420

6. acetyl-CoA C-acyltransferase (tetradecanoyl-CoA) (r), EC 2.3.1.16
   Acetyl-CoA + Tetradecanoyl-CoA (n-C14:0CoA) <-> 3-oxopalmitoyl-CoA(4-) + Coenzyme A  (cytosol)
   Genes: WP_000438745.1 or WG9_RS01420 or WP_000531944.1 or WG9_RS09230

7. O-Acylcarnitine acylhydrolase
   Water + O-Acylcarnitine <-> R total + L-Carnitine + proton  (cytosol)
   Genes: WP_000815434.1 or WG9_RS17855

8. crotonobetainyl-CoA: carnitine CoA transferase, EC 2.8.3.21
   L-Carnitine + crotonobetainyl-CoA <-> L-Carnitinyl-CoA + crotonobetaine  (cytosol)
   Genes: WG9_RS21795

9. Butyrobetainyl-CoA conversion to crotonobetainyl-CoA
   gamma-butyrobetainyl-CoA + Nicotinamide adenine dinucleotide <-> crotonobetainyl-CoA + proton + Nicotinamide adenine dinucleotide - reduced  (cytosol)

10. Acylcoa Hydrolase, Cis, Cis-11, 14-Eicosadienoyl Coenzyme A
   cis,cis-11,14-eicosadienoyl-CoA + Water -> Coenzyme A + Cis,Cis-11,14-Eicosadienoic Acid + proton  (cytosol)
   Genes: WG9_RS19570 or WG9_RS10130

11. (13Z,16Z)-Docosadi-13,16-enoyl-CoA hydrolase
   (13Z,16Z)-Docosadi-13,16-enoyl-CoA + Water <-> Coenzyme A + 13,16-Docosadienoic acid + 2 proton  (cytosol)
   Genes: WG9_RS10130 or WG9_RS19570

12. fatty-acyl-ACP hydrolase, EC 3.1.2.21
   Water + Octanoyl-ACP (n-C8:0ACP) -> acyl carrier protein + proton + octanoate (n-C8:0)  (cytosol)
   Genes: WG9_RS10130 or WG9_RS19570

13. Acetyl Coenzyme A Acp Transacylase, EC 2.3.1.38
   acyl carrier protein + Acetyl-CoA <-> Acetyl-ACP + Coenzyme A  (cytosol)
   Genes: WG9_RS15880 and WG9_RS15860

14. fatty-acyl-ACP hydrolase
   Decanoyl-ACP (n-C10:0ACP) + Water <-> acyl carrier protein + caprate + proton  (cytosol)
   Genes: WG9_RS10130 or WG9_RS19570

15. Malonyl Coenzyme A-Acp Transacylase, EC 2.3.1.85
   acyl carrier protein + Malonyl-CoA <-> Coenzyme A + Malonyl-[acyl-carrier protein]  (cytosol)
   Genes: WG9_RS20155 or WG9_RS15875

16. (3S)-3-Hydroxyacyl-CoA:NAD+ oxidoreductase
   (S)-3-Hydroxyacyl-CoA + Nicotinamide adenine dinucleotide <-> 3-Oxoacyl-CoA + proton + Nicotinamide adenine dinucleotide - reduced  (cytosol)
   Genes: WG9_RS09235 or WG9_RS01415

17. (S)-3-Hydroxybutanoyl-CoA:NADP+ oxidoreductase
   3-Hydroxybutanoyl-CoA + Nicotinamide adenine dinucleotide phosphate <-> Acetoacetyl-CoA + 2 proton + Nicotinamide adenine dinucleotide phosphate - reduced  (cytosol)
   Genes: WP_000982270.1

18. Palmitoyl Coenzyme A Hydrolase, EC 3.1.2.2
   clupanodonyl CoA + Water -> clupanodonic acid + Coenzyme A + proton  (cytosol)
   Genes: WG9_RS19570 or WG9_RS10130

19. Palmitoyl Coenzyme A Hydrolase, EC 3.1.2.2
   11Z,14Z,17Z-Eicosatrienoyl Coenzyme A + Water -> 11,14,17-Eicosatrienoic acid + Coenzyme A + proton  (cytosol)
   Genes: WG9_RS10130 or WG9_RS19570

20. Palmitoyl Coenzyme A Hydrolase, EC 3.1.2.2
   adrenyl coenzyme A + Water -> adrenic acid + Coenzyme A + proton  (cytosol)
   Genes: WG9_RS19570 or WG9_RS10130

21. Palmitoyl-CoA:retinol O-acyltransferase
   O2 + Palmitoyl-CoA (n-C16:0CoA) + All-trans-Retinol -> Retinyl Palmitate + Coenzyme A + Water  (cytosol)
   Genes: WP_000584522.1 or WG9_RS09445 or WP_001529345.1

22. (5-Glutamyl)-Peptide:Amino-Acid 5-Glutamyltransferase Arachidonic Acid Metabolism, EC 3.4.19.14
   Water + leukotriene C4(2-) <-> L-glutamate + Leukotriene D4  (cytosol)
   Genes: WP_000568394.1 or WP_001528841.1

Genes: WG9_RS09230, WP_000531944.1, WP_000438745.1, WG9_RS01420, WG9_RS09785, WG9_RS07015, WP_000786563.1, WP_000656011.1, WP_000815434.1, WG9_RS17855, WG9_RS15880, WG9_RS15860, WG9_RS19570, WG9_RS10130, WG9_RS21795, WG9_RS09235, WG9_RS01415, WP_000982270.1, WG9_RS20155, WG9_RS15875, WP_000584522.1, WG9_RS09445, WP_001529345.1, WP_000568394.1, WP_001528841.1

Subsystem: Fatty acid oxidation